One subsystem of Youngiibacter_fragilis_232_101_SEED_model (sandialabs/RetSynth), a genome-scale metabolic model of Youngiibacter fragilis: 6 reactions and 20 genes.
The model file names no subsystems; reactions are grouped by the subsystem or pathway that their identifiers have in BiGG, VMH, KEGG or MetaCyc, so a group may be only a fragment of its pathway.

reaction | equation | compartment | EC | gene rule | PMID
Acetoacetyl-CoA:acetate CoA-transferase | Acetate + Acetoacetyl-CoA <-> Acetoacetate + Acetyl-CoA | cytosol_0 | 2.8.3.8 | unknown gene and (kb|g.216537.CDS.2434 or kb|g.216537.CDS.3749 or kb|g.216537.CDS.284 or kb|g.216537.CDS.635 or kb|g.216537.CDS.2624 or kb|g.216537.CDS.3385 or kb|g.216537.CDS.861 or kb|g.216537.CDS.1858 or kb|g.216537.CDS.228 or kb|g.216537.CDS.1452) | -
Glycerone-phosphate phospho-lyase | Glycerone-phosphate -> H+ + Phosphate + 2-Oxopropanal | cytosol_0 | 4.2.3.3 | kb|g.216537.CDS.2022 | -
Acetyl-CoA:formate C-acetyltransferase | CoA + 2-Oxobutyrate <-> Propionyl-CoA + Formate | cytosol_0 | 2.3.1.54 | kb|g.216537.CDS.1548 or kb|g.216537.CDS.173 or kb|g.216537.CDS.2182 or kb|g.216537.CDS.2349 | -
acetyl-CoA:phosphate acetyltransferase | Propionyl-CoA + H+ + Phosphate <-> Propionyl phosphate + CoA | cytosol_0 | 2.3.1.8 | kb|g.216537.CDS.42 | -
ATP:acetate phosphotransferase | H+ + ATP + Propionate <-> Propionyl phosphate + ADP | cytosol_0 | 2.7.2.1 | kb|g.216537.CDS.2475 or kb|g.216537.CDS.3055 or kb|g.216537.CDS.918 | -
(2S,3R)-3-Hydroxybutane-1,2,3-tricarboxylate pyruvate-lyase | Methylisocitrate <-> Succinate + Pyruvate | cytosol_0 | 4.1.3.30 | kb|g.216537.CDS.1359 | -

Subsystem: Propanoate metabolism